Cholesterol metabolism in Escherichia coli TW07945
Subsystem of AGORA2 Escherichia coli TW07945, a genome-scale metabolic model of Escherichia coli TW07945, version 2.01. It holds 4 reactions and 3 genes.

reaction | equation | compartment | EC | gene rule | PMID
DMATT: Dimethylallyltranstransferase | Dimethylallyl diphosphate + Isopentenyl diphosphate => Geranyl diphosphate + Diphosphate | cytosol | 2.5.1.1 | ECTW07945_RS22235 and unknown gene and ECTW07945_RS06250 and unknown gene | -
GRTT: Geranyltranstransferase | Geranyl diphosphate + Isopentenyl diphosphate => Farnesyl diphosphate + Diphosphate | cytosol | 2.5.1.10 | ECTW07945_RS22235 and ECTW07945_RS06250 and unknown genes | -
FRTT: Farnesyltranstransferase | Farnesyl diphosphate + Isopentenyl diphosphate => 2-trans,6-trans,10-trans-geranylgeranyl diphosphate(3-) + Diphosphate | cytosol | 2.5.1.29 | ECTW07945_RS06250 | -
FT: Farnesyltranstransferase (Trans, Trans, Cis-Geranylgeranyl Diphosphate-Generating) | Farnesyl diphosphate + Isopentenyl diphosphate => Diphosphate + trans,trans,cis-Geranylgeranyl diphosphate | cytosol | 2.5.1.- | ECTW07945_RS23505 | -

Genes: ECTW07945_RS22235, ECTW07945_RS06250, ECTW07945_RS23505